Pentose phosphate pathway in Pseudanabaena sp. PCC 7367
Subsystem of Path2Models BMID000000142781, a genome-scale metabolic model of Pseudanabaena sp. PCC 7367. It holds 18 reactions and 16 genes.
The model assigns no subsystems; reactions are grouped by the KEGG pathway of their KEGG reaction, so a group may be only a fragment of its pathway. Arrows are two-way because the pipeline did not curate directions.

1. D-fructose-1,6-bisphosphate D-glyceraldehyde-3-phosphate-lyase (glycerone-phosphate-forming) (MNXR2184_i), EC 4.1.2.13
   D-fructofuranose 1,6-bisphosphate(4-) <=> D-glyceraldehyde 3-phosphate + glycerone phosphate  (intracellular)
   Genes: Pse7367_1158
   KEGG R01068, R01070

2. 2-dehydro-3-deoxy-D-gluconate-6-phosphate D-glyceraldehyde-3-phosphate-lyase (MNXR1488_i), EC 4.1.2.-, 4.1.2.14
   pyruvate + D-glyceraldehyde 3-phosphate <=> 2-dehydro-3-deoxy-6-phosphonato-D-gluconate(3-)  (intracellular)
   Genes: Pse7367_1372
   KEGG R05605

3. 2-deoxy-D-ribose-5-phosphate acetaldehyde-lyase (D-glyceraldehyde-3-phosphate-forming) (MNXR1794_i), EC 4.1.2.4
   D-glyceraldehyde 3-phosphate + acetaldehyde <=> 2-deoxy-D-ribofuranose 5-phosphate(2-)  (intracellular)
   Genes: Pse7367_2784
   KEGG R01066

4. Sedoheptulose-7-phosphate:D-glyceraldehyde-3-phosphate glycolaldehyde transferase (MNXR56324_i), EC 2.2.1.1
   sedoheptulose 7-phosphate(2-) + D-glyceraldehyde 3-phosphate <=> D-xylulose 5-phosphate(2-) + D-ribose 5-phosphate  (intracellular)
   Genes: Pse7367_0242
   KEGG R01641

5. ATP:D-ribose-5-phosphate diphosphotransferase (MNXR55861_i), EC 2.7.6.1
   H(+) + AMP + 5-phosphoribosyl diphosphate <=> ATP + D-ribose 5-phosphate  (intracellular)
   Genes: Pse7367_1065
   KEGG R01049

6. D-ribose-5-phosphate aldose-ketose-isomerase (MNXR55894_i), EC 5.3.1.20, 5.3.1.6
   D-ribulose 5-phosphate(2-) <=> D-ribose 5-phosphate  (intracellular)
   Genes: Pse7367_1184
   KEGG R01056

7. D-Ribose 1,5-phosphomutase (MNXR55844_i), EC 5.4.2.2, 5.4.2.7
   alpha-D-ribose 1-phosphate(2-) <=> D-ribose 5-phosphate  (intracellular)
   Genes: Pse7367_2768
   KEGG R01057

8. D-Ribulose-5-phosphate 3-epimerase (MNXR4653_i), EC 5.1.3.1
   D-xylulose 5-phosphate(2-) <=> D-ribulose 5-phosphate(2-)  (intracellular)
   Genes: Pse7367_1128
   KEGG R01529

9. 6-phospho-D-gluconate:NADP+ 2-oxidoreductase (decarboxylating) (MNXR2793_i), EC 1.1.1.-, 1.1.1.44
   CO(2) + D-ribulose 5-phosphate(2-) + NADPH <=> 6-phosphonatooxy-D-gluconate + NADP(+)  (intracellular)
   Genes: Pse7367_0601
   KEGG R01528

10. 6-Phospho-D-glucono-1,5-lactone lactonohydrolase (MNXR4190_i), EC 3.1.1.31
   H2O + 6-O-phosphono-D-glucono-1,5-lactone <=> H(+) + 6-phosphonatooxy-D-gluconate  (intracellular)
   Genes: Pse7367_2855
   KEGG R02035

11. D-glucose-6-phosphate:NADP+ 1-oxidoreductase (MNXR2456_i), EC 1.1.1.49
   H(+) + 6-O-phosphono-D-glucono-1,5-lactone + NADPH <=> NADP(+) + beta-D-glucose 6-phosphate(2-)  (intracellular)
   Genes: Pse7367_0737
   KEGG R00835, R02736

12. alpha-D-Glucose 6-phosphate ketol-isomerase (MNXR6501_i), EC 5.1.3.15, 5.3.1.9
   alpha-D-glucose 6-phosphate(2-) <=> beta-D-glucose 6-phosphate(2-)  (intracellular)
   Genes: Pse7367_0967
   KEGG R02739

13. D-Fructose 6-phosphate:D-glyceraldehyde-3-phosphate glycolaldehyde transferase (MNXR35646_i), EC 2.2.1.1
   D-xylulose 5-phosphate(2-) + D-erythrose 4-phosphate(2-) <=> D-glyceraldehyde 3-phosphate + beta-D-fructofuranose 6-phosphate(2-)  (intracellular)
   Genes: Pse7367_0242
   KEGG R01067, R01830

14. sedoheptulose-7-phosphate:D-glyceraldehyde-3-phosphate glyceronetransferase (MNXR35645_i), EC 2.2.1.2
   D-erythrose 4-phosphate(2-) + beta-D-fructofuranose 6-phosphate(2-) <=> sedoheptulose 7-phosphate(2-) + D-glyceraldehyde 3-phosphate  (intracellular)
   Genes: Pse7367_3560
   KEGG R01827, R08575

15. ATP:D-fructose-6-phosphate 1-phosphotransferase (MNXR39694_i), EC 2.7.1.11
   H(+) + D-fructofuranose 1,6-bisphosphate(4-) + ADP <=> ATP + beta-D-fructofuranose 6-phosphate(2-)  (intracellular)
   Genes: Pse7367_3488 or Pse7367_2792 or Pse7367_2881
   KEGG R00756, R04779

16. D-Fructose-1,6-bisphosphate 1-phosphohydrolase (MNXR39683_i), EC 3.1.3.11
   H2O + D-fructofuranose 1,6-bisphosphate(4-) <=> beta-D-fructofuranose 6-phosphate(2-) + phosphate  (intracellular)
   Genes: Pse7367_2792 or Pse7367_2881 or Pse7367_3488
   KEGG R00762, R04780

17. alpha-D-Glucose 6-phosphate ketol-isomerase (MNXR35757_i), EC 5.3.1.9
   beta-D-fructofuranose 6-phosphate(2-) <=> alpha-D-glucose 6-phosphate(2-)  (intracellular)
   Genes: Pse7367_0967
   KEGG R02740

18. ADP:D-fructose-6-phosphate 1-phosphotransferase (MNXR39702_i), EC 2.7.1.146
   H(+) + AMP + D-fructofuranose 1,6-bisphosphate(4-) <=> ADP + beta-D-fructofuranose 6-phosphate(2-)  (intracellular)
   Genes: Pse7367_2792 or Pse7367_2881 or Pse7367_3488
   KEGG R05805, R09084